One subsystem of agita_genomic (mishakula-group/Dechloromonas_agitata_GSM), a genome-scale metabolic model of an organism or community that the file does not name: 6 reactions and 2 genes.

reaction | equation | compartment | EC | gene rule | PMID
D-glucose-6-phosphate aldose-ketose-isomerase | D-glucose-6-phosphate-c0 ⇌ D-fructose-6-phosphate | cytosol | 5.3.1.9 | NZ_KI912532_1_1506005_1504437 | -
L-glutamine:D-fructose-6-phosphate isomerase (deaminating) | L-Glutamine-c0 + D-fructose-6-phosphate ⇌ L-Glutamate-c0 + D-Glucosamine phosphate-c0 | cytosol | 2.6.1.16, 5.3.1.19 | NZ_KI912532_1_1185564_1183744 | -
L-glutamine:D-fructose-6-phosphate isomerase (deaminating) | L-Glutamine-c0 + beta-D-Fructose 6-phosphate-c0 ⇌ L-Glutamate-c0 + D-Glucosamine phosphate-c0 | cytosol | 2.6.1.16, 5.3.1.19 | NZ_KI912532_1_1185564_1183744 | -
beta-D-Glucose 6-phosphate ketol-isomerase | beta-D-Glucose 6-phosphate-c0 ⇌ D-fructose-6-phosphate | cytosol | 5.3.1.9 | NZ_KI912532_1_1506005_1504437 | -
alpha-D-Glucose 6-phosphate ketol-isomerase | D-glucose-6-phosphate-c0 ⇌ beta-D-Glucose 6-phosphate-c0 | cytosol | 5.3.1.9 | NZ_KI912532_1_1506005_1504437 | -
alpha-D-Glucose 6-phosphate ketol-isomerase | alpha-D-Glucose 6-phosphate-c0 ⇌ beta-D-Fructose 6-phosphate-c0 | cytosol | 5.3.1.9 | NZ_KI912532_1_1506005_1504437 | -

Genes: NZ_KI912532_1_1185564_1183744, NZ_KI912532_1_1506005_1504437

Subsystem: UDP-N-acetyl-D-galactosamine biosynthesis III